Organism: Saccharomyces cerevisiae S288C
Source: YMDB

## Reactions of these enzymes among the pathway's metabolites
1. PA(14:1(11Z)/15:0) + Hydrogen Ion + Cytidine triphosphate => Pyrophosphate + CDP-DG(14:1(11Z)/15:0); enzyme: Phosphatidate cytidylyltransferase (CDS1), Phosphatidate cytidylyltransferase, mitochondrial (TAM41)
2. CDP-DG(14:1(11Z)/15:0) + Glycerol 3-phosphate => PGP(16:0/16:0) + Hydrogen Ion + Cytidine monophosphate; enzyme: CDP-diacylglycerol--glycerol-3-phosphate 3-phosphatidyltransferase (PGS1)
3. PGP(16:0/16:0) + water => phosphate + PG(16:0/16:0); enzyme: Phosphatidylglycerophosphatase GEP4, mitochondrial (GEP4)
4. PG(16:0/16:0) + CDP-DG(16:0/25:1(11Z)) => Cytidine monophosphate + Hydrogen Ion + CL(14:1(11Z)/15:0/16:0/25:1(11Z)); enzyme: Cardiolipin synthase (CRD1)
5. CL(14:1(11Z)/15:0/16:0/25:1(11Z)) => 1-MLCL(0:0/16:0/16:0/16:0); enzyme: Cld1p (N1P9W4)
6. 2-MLCL(16:0/16:0/16:0/0:0) => CL(14:1(11Z)/15:0/16:0/25:1(11Z)); enzyme: Taz1p (N1NWI7)

## Proteins
Probable 1-acyl-sn-glycerol-3-phosphate acyltransferase (SLC1, YDL052C, P33333); Glycerol-3-phosphate O-acyltransferase 1 (GPT1, YBL011W, P32784); Glycerol-3-phosphate O-acyltransferase 2 (GPT2, YKR067W, P36148); Lysophospholipid acyltransferase (ALE1, YOR175C, Q08548); CDP-diacylglycerol--glycerol-3-phosphate 3-phosphatidyltransferase (PGS1, YCL004W, P25578); Phosphatidate cytidylyltransferase (CDS1, YBR029C, P38221); Cardiolipin synthase (CRD1, YDL142C, Q07560); Lipase 5 (TGL5, YOR081C, Q12043); Lipase 4 (TGL4, YKR089C, P36165); Phosphatidylglycerophosphatase GEP4, mitochondrial (GEP4, YHR100C, P38812); Taz1p (N1NWI7); Cld1p (N1P9W4); Mitochondrial distribution and morphology protein 35 (MDM35, YKL053C-A, O60200); Mitochondrial distribution and morphology protein 10 (MDM10, YAL010C, P18409); Maintenance of mitochondrial morphology protein 1 (MMM1, YLL006W, P41800); Mitochondrial distribution and morphology protein 34 (MDM34, YGL219C, P53083); Phosphatidate cytidylyltransferase, mitochondrial (TAM41, YGR046W, P53230); Protein UPS1, mitochondrial (UPS1, YLR193C, Q05776); Lysophosphatidic acid:oleoyl-CoA acyltransferase 1 (LOA1, YPR139C, Q06508); Mitochondrial distribution and morphology protein 12 (MDM12, YOL009C, Q92328)

## Metabolites
Coenzyme A; Glycerol 3-phosphate; Pyrophosphate; LPA(16:0/0:0); Cytidine triphosphate; Palmityl-CoA; Dihydroxyacetone phosphate; Cytidine monophosphate; NADPH; NADP; hexadec-2-enoyl-CoA; palmitoyl-CoA; hydron; water; phosphate; PA(16:0/16:1(9Z)); CL(14:1(11Z)/15:0/16:0/25:1(11Z)); 1-MLCL(0:0/16:0/16:0/16:0); 2-MLCL(16:0/16:0/16:0/0:0); CDP-DG(14:1(11Z)/15:0); CDP-DG(16:0/25:1(11Z)); PA(14:1(11Z)/15:0); PGP(16:0/16:0); PG(16:0/16:0); Glycerone phosphate

Pathway: Cardiolipin Biosynthesis CL(14:1(11Z)/15:0/16:0/25:1(11Z)) (PW009751)